SRR9274819.asm1 (Gibbons-Lab/2021_microbiome_course_data): Methionine Metabolism
Organism: an organism or community that the file does not name
28 reactions and 22 genes.
The model file names no subsystems; reactions are grouped by the subsystem or pathway that their identifiers have in BiGG, VMH, KEGG or MetaCyc, so a group may be only a fragment of its pathway.

reaction | equation | compartment | EC | gene rule | PMID
ARD_1: Acireductone dioxygenase | 1,2-Dihydroxy-5-(methylthio)pent-1-en-3-one + O2 → 4-Methylthio-2-oxobutanoate + Formate + H+ | cytosol | 1.13.11.54 | - | -
ARAT: Methionine transaminase | 4-Methylthio-2-oxobutanoate + L-Glutamate ⇌ 2-Oxoglutarate + H+ + L-Methionine | cytosol | 2.6.1.5, 2.6.1.57 | k141_20_20 | -
METAT: Methionine adenosyltransferase | ATP + H2O + L-Methionine → S-Adenosyl-L-methionine + Phosphate + Diphosphate | cytosol | 2.5.1.6 | k141_35_4 | -
CYTOM: Cytosine 5 methyltransferase | S-Adenosyl-L-methionine + Cytosine ⇌ 5-Methylcytosine + S-Adenosyl-L-homocysteine + H+ | cytosol | 2.1.1.37 | k141_32_9 or k141_6_24 | -
AHCYSNS: S-adenosylhomocysteine nucleosidase | S-Adenosyl-L-homocysteine + H2O → Adenine + S-Ribosyl-L-homocysteine | cytosol | 3.2.2.9 | k141_36_6 or k141_56_34 | -
RHCCE: S-ribosylhomocysteine cleavage enzyme | S-Ribosyl-L-homocysteine → 4,5-dihydroxy-2,3-pentanedione + L-Homocysteine | cytosol | 4.4.1.21 | k141_64_58 | -
AHCi: Adenosylhomocysteinase | S-Adenosyl-L-homocysteine + H2O ⇌ Adenosine + L-Homocysteine | cytosol | 3.3.1.1 | k141_36_40 | -
CYSTS: Cystathionine beta synthase | L-Homocysteine + L-Serine → L-Cystathionine + H2O | cytosol | 4.2.1.22 | k141_64_54 | -
CYSTGL: Cystathionine g lyase | L-Cystathionine + H2O → 2-Oxobutanoate + L-Cysteine + Ammonium | cytosol | 4.4.1.1 | k141_35_109 or k141_35_113 or k141_64_55 | -
METB1: Metb1 (rev) | O Acetyl L homoserine + L-Cysteine ⇌ Acetate + L-Cystathionine + H+ | cytosol | 2.5.1.48 | k141_35_109 | -
HCYSS2 | Acetate + H+ + L-Homocysteine + Sulfite + Oxidized thioredoxin → O Acetyl L homoserine + Reduced thioredoxin + Thiosulfate | cytosol | - | k141_24_10 | -
AHSERL: O acetylhomoserine  thiol  lyase | O Acetyl L homoserine + Methanethiol → Acetate + H+ + L-Methionine | cytosol | 2.5.1.49 | k141_24_10 | -
METGL: Methionine g lyase | H2O + L-Methionine → 2-Oxobutanoate + Methanethiol + Ammonium | cytosol | 4.4.1.11 | k141_23_35 or k141_35_109 or k141_64_55 | -
MS_1 | L-Homocysteine + 5 Methyltetrahydropteroyltri L glutamate C25H36N8O12 ⇌ Tetrahydropteroyltri L glutamate C24H34N8O12 + L-Methionine | cytosol | - | k141_36_124 | -
AHSERL2: O acetylhomoserine  thiol  lyase | O Acetyl L homoserine + Hydrogen sulfide → Acetate + H+ + L-Homocysteine | cytosol | 2.5.1.49 | k141_23_35 or k141_24_10 or k141_35_109 | -
HCYSMT: Homocysteine S-methyltransferase | S-Adenosyl-L-methionine + L-Homocysteine → S-Adenosyl-L-homocysteine + H+ + L-Methionine | cytosol | 2.1.1.10 | k141_1_21 | -
HCYSMT2: Homocysteine Methyltransferase | L-Homocysteine + S-Methyl-L-methionine → H+ + 2 L-Methionine | cytosol | 2.1.1.10 | - | -
METS: Methionine synthase | 5-Methyltetrahydrofolate + L-Homocysteine → H+ + L-Methionine + 5,6,7,8-Tetrahydrofolate | cytosol | 2.1.1.13 | k141_63_49 | -
MHPGLUT: 5 methyltetrahydropteroyltriglutamate homocysteine S methyltransferase | L-Homocysteine + 5 Methyltetrahydropteroyltri L glutamate C25H36N8O12 → Tetrahydropteroyltri L glutamate C24H34N8O12 + L-Methionine | cytosol | 2.1.1.14 | k141_63_49 | -
SHSL2: O succinylhomoserine lyase  H2S | Hydrogen sulfide + O-Succinyl-L-homoserine ⇌ L-Homocysteine + Succinate + H+ | cytosol | 2.5.1.-, 2.5.1.48 | k141_35_109 or k141_64_55 | -
SHSL2r: O-succinylhomoserine lyase (H2S) | Hydrogen sulfide + O-Succinyl-L-homoserine ⇌ H+ + L-Homocysteine + Succinate | cytosol | 2.5.1.-, 2.5.1.48 | k141_24_10 or k141_35_109 | -
METSOXR1: L-methionine-S-oxide reductase | L-Methionine Sulfoxide + Reduced thioredoxin → H2O + L-Methionine + Oxidized thioredoxin | cytosol | 1.8.4.13, 1.8.4.14 | k141_7_6 | -
METSOXR2: L-methionine-R-sulfoxide reductase | L-methionine-R-sulfoxide + Reduced thioredoxin → H2O + L-Methionine + Oxidized thioredoxin | cytosol | 1.8.4.14 | k141_7_6 | -
CYSTL: Cystathionine b-lyase | L-Cystathionine + H2O → L-Homocysteine + Ammonium + Pyruvate | cytosol | 4.4.1.8 | k141_35_109 or k141_50_65 or k141_63_34 or k141_8_22 | -
SHSL1: O-succinylhomoserine lyase (L-cysteine) | L-Cysteine + O-Succinyl-L-homoserine → L-Cystathionine + H+ + Succinate | cytosol | 2.5.1.48 | k141_24_10 or k141_35_109 or k141_64_55 | -
HSERTA: Homoserine O trans acetylase | Acetyl-CoA + L-Homoserine → O Acetyl L homoserine + CoA | cytosol | 2.3.1.31 | k141_24_10 or k141_41_15 | -
HSST: Homoserine O-succinyltransferase | L-Homoserine + Succinyl-CoA → CoA + O-Succinyl-L-homoserine | cytosol | 2.3.1.46 | k141_41_15 | -
SHSL4r: O succinylhomoserine lyase  elimination   reversible | H2O + O-Succinyl-L-homoserine → 2-Oxobutanoate + H+ + Ammonium + Succinate | cytosol | 2.5.1.48, 4.2.99.9 | k141_35_109 or k141_64_55 | -